One subsystem of iTM686_biofuels.sbml3 (SystemsBioinformatics/cbmpy), a genome-scale metabolic model of Synechocystis sp. PCC 6803: 12 reactions and 13 genes.

- ATP + CO2 + Ammonium → ADP + 2 H+ + Carbamoyl phosphate in the cytosol. Carbamate kinase (EC 2.7.2.2), encoded by sll0573.
- 2 H+ + 2 Reduced ferredoxin + Nitrate → H2O + 2 Oxidized ferredoxin + Nitric acid in the cytosol. ferredoxin-nitrate reductase (EC 1.7.7.2), encoded by sll1454.
- 8 H+ + 6 Reduced ferredoxin + Nitric acid → 2 H2O + Ammonium + 6 Oxidized ferredoxin in the cytosol. Ferredoxin-Nitrite Reductase (EC 1.7.7.1), encoded by slr0898.
- 3 H+ + Bicarbonate + Cyanate → 2 CO2 + Ammonium in the cytosol. Cyanate aminohydrolase (EC 1.3.1.83), encoded by slr0899.
- NADH + CO2 + Ammonium + 5,10-Methylenetetrahydrofolate → NAD+ + 5,6,7,8-Tetrahydrofolate + Glycine in the cytosol. glycine cleavage system, cytosol (EC 2.1.2.10), encoded by sll0171.
- H2O + L-Asparagine → L-Aspartate + Ammonium in the cytosol. L-asparaginase (EC 3.5.1.1), encoded by sll0422.
- ATP + H2O + L-Glutamine + L-Aspartate → H+ + Diphosphate + L-Glutamate + AMP + L-Asparagine in the cytosol. asparagine synthase (glutamine-hydrolysing) (EC 6.3.5.4), no gene assigned.
- H2O + NADP+ + L-Glutamate ⇌ H+ + NADPH + 2-Oxoglutarate + Ammonium in the cytosol. glutamate dehydrogenase (NADP) (EC 1.4.1.4), encoded by slr0710.
- 2 H+ + 2-Oxoglutarate + L-Glutamine + 2 Reduced ferredoxin → 2 L-Glutamate + 2 Oxidized ferredoxin in the cytosol. L-glutamate_ferredoxin oxidoreductase (EC 1.4.7.1), encoded by sll1499.
- ATP + L-Glutamate + Ammonium → ADP + H+ + Phosphate + L-Glutamine in the cytosol. glutamine synthetase (EC 6.3.1.2), encoded by (slr0288) or (slr1756).
- H2O + L-Glutamine → L-Glutamate + Ammonium in the cytosol. glutaminase (EC 3.5.1.2), encoded by slr2079.
- H+ + NADH + 2-Oxoglutarate + L-Glutamine → NAD+ + 2 L-Glutamate in the cytosol. glutamate synthase (NADH2) (EC 1.4.1.14), encoded by sll1502 and sll1027.

Subsystem: Nitrogen metabolism